Pathway: Metabolic pathways - Beta proteobacterium CB (part 5 of 6)
KEGG pathway bprc01100
Organism: Beta proteobacterium CB (Prokaryotes > Bacteria > Betaproteobacteria > unclassified Betaproteobacteria)
Projected from a reference pathway through KEGG orthologs, so not all of it need apply to this organism.
Only part of this genome's gene assignments is listed here.

## Further reactions
  5,10-Methylenetetrahydrofolate <=> 5-Methyltetrahydrofolate. 5-Methyltetrahydrofolate + NAD+ <=> 5,10-Methylenetetrahydrofolate + NADH + H+ (R07168, EC 1.5.1.54). Catalysed by methylenetetrahydrofolate reductase (NADH): D521_2003.
  Thiamin monophosphate <=> Thiamine. Thiamin monophosphate + H2O <=> Thiamine + Orthophosphate (R02135, EC 3.1.3.1). Catalysed by alkaline phosphatase: D521_0800.
  L-Threonine <=> 2-Oxobutanoate. L-Threonine <=> 2-Oxobutanoate + Ammonia (R00996, EC 4.3.1.19). Catalysed by threonine dehydratase: D521_1895.
  S-Adenosyl-L-homocysteine <=> S-Ribosyl-L-homocysteine. S-Adenosyl-L-homocysteine + H2O <=> S-Ribosyl-L-homocysteine + Adenine (R00194, EC 3.2.2.9). Catalysed by adenosylhomocysteine nucleosidase: D521_0876.
  7,8-Dihydroneopterin 3'-triphosphate <=> 6-Pyruvoyltetrahydropterin. 7,8-Dihydroneopterin 3'-triphosphate <=> 6-Pyruvoyltetrahydropterin + Triphosphate (R04286, EC 4.2.3.12). Catalysed by 6-pyruvoyltetrahydropterin/6-carboxytetrahydropterin synthase: D521_1209.
  L-Serine <=> O-Acetyl-L-serine. L-Serine + Acetyl-CoA <=> O-Acetyl-L-serine + CoA (R00586, EC 2.3.1.30). Catalysed by serine O-acetyltransferase: D521_0858.
  (2R)-3-Sulfolactate <=> 3-Sulfopyruvate. (2R)-3-Sulfolactate + NAD+ <=> 3-Sulfopyruvate + NADH + H+ (R07136, EC 1.1.1.337, 1.1.1.37). Catalysed by malate dehydrogenase: D521_1014; L-2-hydroxycarboxylate dehydrogenase (NAD+): D521_0584.
  3-Oxopropanoate <=> Acetyl-CoA. 3-Oxopropanoate + CoA + NAD+ <=> Acetyl-CoA + CO2 + NADH + H+ (R00705, EC 1.2.1.18, 1.2.1.27). Catalysed by malonate-semialdehyde dehydrogenase (acetylating) / methylmalonate-semialdehyde dehydrogenase: D521_0766, D521_1800.
  3-Oxopropanoate <=> Acetyl-CoA. 3-Oxopropanoate + CoA + NADP+ <=> Acetyl-CoA + CO2 + NADPH + H+ (R00706, EC 1.2.1.18). Catalysed by malonate-semialdehyde dehydrogenase (acetylating) / methylmalonate-semialdehyde dehydrogenase: D521_0766, D521_1800.
  Acetoacetate <=> (R)-3-Hydroxybutanoate. (R)-3-Hydroxybutanoate + NAD+ <=> Acetoacetate + NADH + H+ (R01361, EC 1.1.1.30). Catalysed by 3-hydroxybutyrate dehydrogenase: D521_1165.
  L-Serine <=> Pyruvate. L-Serine <=> Pyruvate + Ammonia (R00220, EC 4.3.1.19). Catalysed by threonine dehydratase: D521_1895.
  8-Amino-7-(carboxyamino)nonanoate <=> Dethiobiotin. 8-Amino-7-(carboxyamino)nonanoate + ATP <=> Dethiobiotin + ADP + Orthophosphate (R12934, EC 6.3.3.3). Catalysed by dethiobiotin synthetase: D521_0156.
  L-Histidine <=> Hercynine. L-Histidine + 3 S-Adenosyl-L-methionine + H+ <=> Hercynine + 3 S-Adenosyl-L-homocysteine (R01169, EC 2.1.1.44). Catalysed by L-histidine Nalpha-methyltransferase: D521_1360.
  1D-myo-Inositol 3-phosphate <=> myo-Inositol. 1D-myo-Inositol 3-phosphate + H2O <=> myo-Inositol + Orthophosphate (R01187, EC 3.1.3.25). Catalysed by myo-inositol-1(or 4)-monophosphatase: D521_0860.
  (S)-Malate <=> Pyruvate + CO2. (S)-Malate + NADP+ <=> Pyruvate + CO2 + NADPH + H+ (R00216, EC 1.1.1.40). Catalysed by malate dehydrogenase (oxaloacetate-decarboxylating)(NADP+): D521_0227.
  Sulfite <=> Hydrogen sulfide. Hydrogen sulfide + 3 NADP+ + 3 H2O <=> Sulfite + 3 NADPH + 3 H+ (R00858, EC 1.8.1.2). Catalysed by sulfite reductase (NADPH) hemoprotein beta-component: D521_0334.
  Dihydrolipoylprotein <=> Lipoylprotein. Dihydrolipoylprotein + NAD+ <=> Lipoylprotein + NADH + H+ (R03815, EC 1.8.1.4). Catalysed by dihydrolipoyl dehydrogenase: D521_0848, D521_1034.
  UDP-alpha-D-galactose <=> UDP-glucose. UDP-glucose <=> UDP-alpha-D-galactose (R00291, EC 5.1.3.2). Catalysed by UDP-glucose 4-epimerase: D521_1410.
  (S)-1-Pyrroline-5-carboxylate <=> L-Proline. L-Proline + NAD+ <=> (S)-1-Pyrroline-5-carboxylate + NADH + H+ (R01248, EC 1.5.1.2). Catalysed by pyrroline-5-carboxylate reductase: D521_1767.
  Succinate semialdehyde <=> Succinate. Succinate semialdehyde + NAD+ + H2O <=> Succinate + NADH + H+ (R00713, EC 1.2.1.16). Catalysed by succinate-semialdehyde dehydrogenase / glutarate-semialdehyde dehydrogenase: D521_0261.
  Succinate semialdehyde <=> Succinate. Succinate semialdehyde + NADP+ + H2O <=> Succinate + NADPH + H+ (R00714, EC 1.2.1.16, 1.2.1.79). Catalysed by succinate-semialdehyde dehydrogenase / glutarate-semialdehyde dehydrogenase: D521_0261.
  Prephenate <=> L-Arogenate. Oxaloacetate + L-Arogenate <=> L-Aspartate + Prephenate (R01731, EC 2.6.1.57). Catalysed by aromatic-amino-acid transaminase: D521_1354.
  L-Arogenate <=> L-Phenylalanine. L-Arogenate <=> L-Phenylalanine + H2O + CO2 (R00691, EC 4.2.1.51). Catalysed by chorismate mutase / prephenate dehydratase: D521_1482.
  D-Glucose 1-phosphate <=> D-Glucose 6-phosphate (R08639, EC 5.4.2.2). Catalysed by phosphomannomutase / phosphoglucomutase: D521_0701.
  Hexadecanoic acid <=> Palmitoyl-CoA. ATP + Hexadecanoic acid + CoA <=> AMP + Palmitoyl-CoA + Diphosphate (R01280, EC 6.2.1.3). Catalysed by long-chain-fatty-acid---CoA ligase: D521_0877.
  Ubiquinone + NADH + H+ => Ubiquinol + NAD+. Ubiquinone + NADH + H+ + 4 H+ <=> Ubiquinol + NAD+ + 4 H+ (R11945, EC 7.1.1.2). Catalysed by NADH-quinone oxidoreductase subunit A: D521_0746; NADH-quinone oxidoreductase subunit B: D521_0747; NADH-quinone oxidoreductase subunit C: D521_0748; NADH-quinone oxidoreductase subunit D: D521_0749; NADH-quinone oxidoreductase subunit E: D521_0750; NADH-quinone oxidoreductase subunit F: D521_0751; NADH-quinone oxidoreductase subunit G: D521_0752; NADH-quinone oxidoreductase subunit H: D521_0753; NADH-quinone oxidoreductase subunit I: D521_0754; NADH-quinone oxidoreductase subunit J: D521_0755; NADH-quinone oxidoreductase subunit K: D521_0756; NADH-quinone oxidoreductase subunit L: D521_0757; NADH-quinone oxidoreductase subunit M: D521_0758; NADH-quinone oxidoreductase subunit N: D521_0759.
  D-Ribose 5-phosphate <=> 5-Phospho-alpha-D-ribose 1-diphosphate. ATP + D-Ribose 5-phosphate <=> AMP + 5-Phospho-alpha-D-ribose 1-diphosphate (R01049, EC 2.7.6.1). Catalysed by ribose-phosphate pyrophosphokinase: D521_1917.
  Thiosulfate <=> Sulfate. Thiosulfate + 5 H2O + 8 Ferricytochrome c <=> 2 Sulfate + 8 Ferrocytochrome c + 10 H+ (R10151). Catalysed by S-sulfosulfanyl-L-cysteine sulfohydrolase: D521_0979; sulfane dehydrogenase subunit SoxC: D521_0985; S-disulfanyl-L-cysteine oxidoreductase SoxD: D521_0984.
  Hydrogen sulfide <=> Sulfur. Hydrogen sulfide + 2 Ferricytochrome c <=> Sulfur + 2 Ferrocytochrome c + 2 H+ (R09499, EC 1.8.2.3). Catalysed by sulfide dehydrogenase [flavocytochrome c] flavoprotein chain: D521_0589; cytochrome subunit of sulfide dehydrogenase: D521_0590.
  2-Oxoadipate <=> Glutaryl-CoA. 2-Oxoadipate + CoA + NAD+ <=> Glutaryl-CoA + CO2 + NADH + H+ (R01933, EC 1.2.1.-). Catalysed by dihydrolipoyl dehydrogenase: D521_0848, D521_1034; 2-oxoglutarate dehydrogenase E2 component (dihydrolipoamide succinyltransferase): D521_0847.
  Presqualene diphosphate <=> 4,4'-Diapophytoene. Presqualene diphosphate <=> 4,4'-Diapophytoene + Diphosphate (R09793, EC 2.5.1.96). Catalysed by 4,4'-diapophytoene synthase: D521_0190.
  Malonyl-[acyl-carrier protein] + Hexadecanoyl-[acp] <=> 3-Oxostearoyl-[acp]. Hexadecanoyl-[acp] + Malonyl-[acyl-carrier protein] <=> 3-Oxostearoyl-[acp] + Acyl-carrier protein + CO2 (R07762, EC 2.3.1.179). Catalysed by 3-oxoacyl-[acyl-carrier-protein] synthase II: D521_1424.
  3-Oxostearoyl-[acp] <=> (3R)-3-Hydroxyoctadecanoyl-[acyl-carrier protein]. 3-Oxostearoyl-[acp] + NADPH + H+ <=> (3R)-3-Hydroxyoctadecanoyl-[acyl-carrier protein] + NADP+ (R07763, EC 1.1.1.100). Catalysed by 3-oxoacyl-[acyl-carrier protein] reductase: D521_1427.
  (3R)-3-Hydroxyoctadecanoyl-[acyl-carrier protein] <=> (2E)-Octadecenoyl-[acp]. (3R)-3-Hydroxyoctadecanoyl-[acyl-carrier protein] <=> (2E)-Octadecenoyl-[acp] + H2O (R07764, EC 2.3.1.-, 4.2.1.-). Catalysed by 3-hydroxyacyl-[acyl-carrier-protein] dehydratase: fabZ.
  (2E)-Octadecenoyl-[acp] <=> Octadecanoyl-[acyl-carrier protein]. (2E)-Octadecenoyl-[acp] + NADH + H+ <=> Octadecanoyl-[acyl-carrier protein] + NAD+ (R07765, EC 1.3.1.9). Catalysed by enoyl-[acyl-carrier protein] reductase I: D521_0599.
  Retinol <=> Retinal. Retinol + NAD+ <=> Retinal + NADH + H+ (R02124, EC 1.1.1.1). Catalysed by S-(hydroxymethyl)glutathione dehydrogenase / alcohol dehydrogenase: D521_1788.
  CoA <=> Acyl-carrier protein. CoA + Apo-[acyl-carrier protein] <=> Adenosine 3',5'-bisphosphate + Acyl-carrier protein (R01625, EC 2.7.8.7). Catalysed by holo-[acyl-carrier protein] synthase: acpS (D521_1416).
  Acetyl-CoA <=> Malonyl-CoA. Malonyl-CoA <=> Acetyl-CoA + CO2 (R00233, EC 4.1.1.9). Catalysed by malonyl-CoA decarboxylase: D521_0495.
  Acetoacetyl-CoA <=> Acetoacetate. Succinyl-CoA + Acetoacetate <=> Succinate + Acetoacetyl-CoA (R00410, EC 2.8.3.5). Catalysed by 3-oxoacid CoA-transferase subunit A: D521_0831; 3-oxoacid CoA-transferase subunit B: D521_0832.
  (R)-3-Hydroxybutanoyl-CoA <=> Poly-beta-hydroxybutyrate. n (R)-3-Hydroxybutanoyl-CoA <=> Poly-beta-hydroxybutyrate + n CoA (R04254, EC 2.3.1.304). Catalysed by poly[(R)-3-hydroxyalkanoate] polymerase subunit PhaC: D521_0919.
  Poly-beta-hydroxybutyrate <=> (R)-3-((R)-3-Hydroxybutanoyloxy)butanoate. Poly-beta-hydroxybutyrate + H2O <=> Poly[(R)-3-hydroxybutanoate]x + (R)-3-((R)-3-Hydroxybutanoyloxy)butanoate (R05118, EC 3.1.1.75). Catalysed by poly(3-hydroxybutyrate) depolymerase: D521_1355.
  3-Oxopropanoate <=> beta-Alanine. L-Alanine + 3-Oxopropanoate <=> Pyruvate + beta-Alanine (R00907, EC 2.6.1.18). Catalysed by beta-alanine--pyruvate transaminase: D521_0670.
  Methylmalonate <=> (R)-Methylmalonyl-CoA. Methylmalonate + CoA + ATP <=> (R)-Methylmalonyl-CoA + AMP + Diphosphate (R03383, EC 6.2.1.-). Catalysed by malonyl-CoA/methylmalonyl-CoA synthetase: D521_0497.
  L-Glutamate <=> L-Glutamine. L-Glutamine + H2O <=> L-Glutamate + Ammonia (R00256, EC 6.3.5.5). Catalysed by carbamoyl-phosphate synthase large subunit: carB; carbamoyl-phosphate synthase small subunit: D521_0778.
  L-Glutamate <=> D-Glutamate (R00260, EC 5.1.1.3). Catalysed by glutamate racemase: D521_0687.
  2-Oxoglutarate <=> L-Glutamate. 2 L-Glutamate + NADP+ <=> L-Glutamine + 2-Oxoglutarate + NADPH + H+ (R00114, EC 1.4.1.13). Catalysed by glutamate synthase (NADPH) large chain: D521_0093; glutamate synthase (NADPH) small chain: D521_0094.
  Glyoxylate <=> 2-Hydroxy-3-oxopropanoate. 2 Glyoxylate <=> 2-Hydroxy-3-oxopropanoate + CO2 (R00013, EC 4.1.1.47). Catalysed by tartronate-semialdehyde synthase: D521_0884.
  Glyoxylate <=> Glycolate. Glycolate + NADP+ <=> Glyoxylate + NADPH + H+ (R00465, EC 1.1.1.79). Catalysed by glyoxylate/hydroxypyruvate/2-ketogluconate reductase: D521_1443.
  Glyoxylate <=> Glycolate. Glycolate + Acceptor <=> Glyoxylate + Reduced acceptor (R00476, EC 1.1.99.14). Catalysed by glycolate dehydrogenase FAD-linked subunit: D521_1763; glycolate dehydrogenase FAD-binding subunit: D521_1764; glycolate dehydrogenase iron-sulfur subunit: glcF.
  L-Serine + Glyoxylate <=> Glycine + Hydroxypyruvate. L-Serine + Pyruvate <=> Hydroxypyruvate + L-Alanine (R00585, EC 2.6.1.51). Catalysed by alanine-glyoxylate transaminase / serine-glyoxylate transaminase / serine-pyruvate transaminase: D521_0472.
  Hydroxypyruvate <=> 2-Hydroxy-3-oxopropanoate (R01394, EC 5.3.1.22). Catalysed by hydroxypyruvate isomerase: D521_0885.
  Pyruvate <=> (S)-Lactate. (S)-Lactate + 2 Ferricytochrome c <=> Pyruvate + 2 Ferrocytochrome c + 2 H+ (R00196, EC 1.1.2.3). Catalysed by L-lactate dehydrogenase (cytochrome): D521_1154.
  Acetate <=> Acetyl adenylate. ATP + Acetate <=> Diphosphate + Acetyl adenylate (R00316, EC 6.2.1.1). Catalysed by acetyl-CoA synthetase: D521_0689.
  Acetyl adenylate <=> Acetyl-CoA. Acetyl adenylate + CoA <=> AMP + Acetyl-CoA (R00236, EC 6.2.1.1). Catalysed by acetyl-CoA synthetase: D521_0689.
  Pyruvate <=> Acetyl-CoA. Pyruvate + CoA + NAD+ <=> Acetyl-CoA + CO2 + NADH + H+ (R00209, EC 1.2.1.104). Catalysed by pyruvate dehydrogenase E1 component: aceE (D521_1036); dihydrolipoyl dehydrogenase: D521_0848, D521_1034; pyruvate dehydrogenase E2 component (dihydrolipoyllysine-residue acetyltransferase): D521_1035.
  D-Alanine <=> D-Alanyl-D-alanine. ATP + 2 D-Alanine <=> ADP + Orthophosphate + D-Alanyl-D-alanine (R01150, EC 6.3.2.4). Catalysed by D-alanine-D-alanine ligase: ddl (D521_0172).
  Pyruvate <=> Mercaptopyruvate. Mercaptopyruvate + Thioredoxin <=> Hydrogen sulfide + Pyruvate + Thioredoxin disulfide (R03105, EC 2.8.1.2). Catalysed by thiosulfate/3-mercaptopyruvate sulfurtransferase: D521_1697.
  L-Cysteine + [Enzyme]-cysteine <=> [Enzyme]-S-sulfanylcysteine. [Enzyme]-cysteine + L-Cysteine <=> [Enzyme]-S-sulfanylcysteine + L-Alanine (R07460, EC 2.8.1.7). Catalysed by cysteine desulfurase: D521_1351.
  Phosphoenolpyruvate <=> Pyruvate. Nucleoside triphosphate + Pyruvate <=> NDP + Phosphoenolpyruvate (R02320, EC 2.7.1.40). Catalysed by pyruvate kinase: D521_1811.
  Oxaloacetate <=> L-Aspartate. L-Aspartate + H2O + Oxygen <=> Oxaloacetate + Ammonia + Hydrogen peroxide (R00357, EC 1.4.3.16). Catalysed by L-aspartate oxidase: D521_0697.
  2-Oxoglutarate <=> Succinyl-CoA. 2-Oxoglutarate + CoA + NAD+ <=> Succinyl-CoA + CO2 + NADH + H+ (R08549, EC 1.2.1.105). Catalysed by 2-oxoglutarate dehydrogenase E1 component: sucA; dihydrolipoyl dehydrogenase: D521_0848, D521_1034; 2-oxoglutarate dehydrogenase E2 component (dihydrolipoamide succinyltransferase): D521_0847.
  2-Methylpropanoyl-CoA <=> 2-Methylprop-2-enoyl-CoA. 2-Methylpropanoyl-CoA + Acceptor <=> 2-Methylprop-2-enoyl-CoA + Reduced acceptor (R02661, EC 1.3.8.7). Catalysed by acyl-CoA dehydrogenase: D521_1603.
  2-Methylprop-2-enoyl-CoA <=> (S)-3-Hydroxyisobutyryl-CoA. 2-Methylprop-2-enoyl-CoA + H2O <=> (S)-3-Hydroxyisobutyryl-CoA (R04224, EC 4.2.1.17). Catalysed by enoyl-CoA hydratase: D521_0154.
  (S)-3-Hydroxyisobutyrate <=> (S)-Methylmalonate semialdehyde. (S)-3-Hydroxyisobutyrate + NAD+ <=> (S)-Methylmalonate semialdehyde + NADH + H+ (R05066, EC 1.1.1.31). Catalysed by 3-hydroxyisobutyrate dehydrogenase: mmsB (D521_1136).
  (S)-Methylmalonate semialdehyde <=> Propanoyl-CoA. (S)-Methylmalonate semialdehyde + CoA + NAD+ <=> Propanoyl-CoA + CO2 + NADH + H+ (R00935, EC 1.2.1.27). Catalysed by malonate-semialdehyde dehydrogenase (acetylating) / methylmalonate-semialdehyde dehydrogenase: D521_0766, D521_1800.
  (S)-Methylmalonate semialdehyde <=> L-3-Aminoisobutanoate. L-Alanine + (S)-Methylmalonate semialdehyde <=> Pyruvate + L-3-Aminoisobutanoate (R04187, EC 2.6.1.18). Catalysed by beta-alanine--pyruvate transaminase: D521_0670.
  D-Phenylalanine <=> Phenylpyruvate. D-Phenylalanine + H2O + Quinone <=> Phenylpyruvate + Ammonia + Hydroquinone (R01374, EC 1.4.5.1). Catalysed by D-amino-acid dehydrogenase: dadA (D521_1610).
  3-Fumarylpyruvate <=> Fumarate + Pyruvate. 3-Fumarylpyruvate + H2O <=> Fumarate + Pyruvate (R01085, EC 3.7.1.20). Catalysed by fumarylpyruvate hydrolase: D521_1122.
  L-Phenylalanine <=> 2-Phenylacetamide. L-Phenylalanine + Oxygen <=> 2-Phenylacetamide + CO2 (R00698, EC 1.11.1.21). Catalysed by catalase-peroxidase: D521_2059.
  4-Coumaryl alcohol <=> p-Hydroxyphenyl lignin (R04007, EC 1.11.1.21). Catalysed by catalase-peroxidase: D521_2059.
  Coniferyl alcohol <=> Guaiacyl lignin (R02596, EC 1.11.1.21). Catalysed by catalase-peroxidase: D521_2059.
  Sinapyl alcohol <=> Syringyl lignin (R03919, EC 1.11.1.21). Catalysed by catalase-peroxidase: D521_2059.
  Itaconate <=> Itaconyl-CoA. ATP + Itaconate + CoA <=> ADP + Orthophosphate + Itaconyl-CoA (R02404, EC 6.2.1.5). Catalysed by succinyl-CoA synthetase alpha subunit: D521_1827; succinyl-CoA synthetase beta subunit: sucC.
  GTP <=> Guanosine 3'-diphosphate 5'-triphosphate. ATP + GTP <=> AMP + Guanosine 3'-diphosphate 5'-triphosphate (R00429, EC 2.7.6.5). Catalysed by GTP pyrophosphokinase: D521_0834; GTP diphosphokinase / guanosine-3',5'-bis(diphosphate) 3'-diphosphatase: D521_0721.
  Guanosine 3'-diphosphate 5'-triphosphate <=> Guanosine 3',5'-bis(diphosphate). Guanosine 3'-diphosphate 5'-triphosphate + H2O <=> Guanosine 3',5'-bis(diphosphate) + Orthophosphate (R03409, EC 3.6.1.11, 3.6.1.40). Catalysed by exopolyphosphatase / guanosine-5'-triphosphate,3'-diphosphate pyrophosphatase: D521_0803.
  Guanosine 3',5'-bis(diphosphate) <=> GDP. Guanosine 3',5'-bis(diphosphate) + H2O <=> GDP + Diphosphate (R00336, EC 3.1.7.2). Catalysed by GTP diphosphokinase / guanosine-3',5'-bis(diphosphate) 3'-diphosphatase: D521_0721.
  GDP <=> GTP. GTP + Pyruvate <=> GDP + Phosphoenolpyruvate (R00430, EC 2.7.1.40). Catalysed by pyruvate kinase: D521_1811.
  GTP <=> 3',5'-Cyclic GMP. GTP <=> 3',5'-Cyclic GMP + Diphosphate (R00434, EC 4.6.1.1). Catalysed by adenylate cyclase: D521_0650.
  Xanthosine 5'-phosphate <=> Xanthosine. Xanthosine 5'-phosphate + H2O <=> Xanthosine + Orthophosphate (R02719, EC 3.1.3.5). Catalysed by 5'-nucleotidase: D521_1896; 5'/3'-nucleotidase: D521_1084.
  Xanthosine <=> Xanthine. Xanthosine + Orthophosphate <=> Xanthine + alpha-D-Ribose 1-phosphate (R02297, EC 2.4.2.1). Catalysed by purine/pyrimidine-nucleoside phosphorylase: D521_1734.
  dGTP <=> dGMP. dGTP + H2O <=> dGMP + Diphosphate (R01855, EC 3.6.1.-). Catalysed by XTP/dITP diphosphohydrolase: D521_0716.
  Deoxyguanosine <=> dGMP. dGMP + H2O <=> Deoxyguanosine + Orthophosphate (R01968, EC 3.1.3.5). Catalysed by 5'-nucleotidase: D521_1896; 5'/3'-nucleotidase: D521_1084.
  Dihydrofolate <=> Folate. Dihydrofolate + NAD+ <=> Folate + NADH + H+ (R02235, EC 1.5.1.3). Catalysed by dihydrofolate reductase: D521_1447.
  Folate <=> Tetrahydrofolate. Tetrahydrofolate + 2 NAD+ <=> Folate + 2 NADH + 2 H+ (R00937, EC 1.5.1.3). Catalysed by dihydrofolate reductase: D521_1447.
  Tetrahydrofolate <=> 10-Formyltetrahydrofolate. 10-Formyltetrahydrofolate + H2O <=> Formate + Tetrahydrofolate (R00944, EC 3.5.1.10). Catalysed by formyltetrahydrofolate deformylase: purU (D521_0679).
  Folinic acid <=> 5,10-Methenyltetrahydrofolate. ATP + Folinic acid + H+ <=> ADP + Orthophosphate + 5,10-Methenyltetrahydrofolate (R02301, EC 6.3.3.2). Catalysed by 5-formyltetrahydrofolate cyclo-ligase: D521_2002.
  Tetrahydrofolate <=> 10-Formyltetrahydrofolate. L-Methionyl-tRNA + 10-Formyltetrahydrofolate <=> Tetrahydrofolate + N-Formylmethionyl-tRNA (R03940, EC 2.1.2.9). Catalysed by methionyl-tRNA formyltransferase: D521_1390.
  Tetrahydrofolate <=> 5,10-Methenyltetrahydrofolate. 5'-Phosphoribosylglycinamide + 5,10-Methenyltetrahydrofolate + H2O <=> 5'-Phosphoribosyl-N-formylglycinamide + Tetrahydrofolate (R04326, EC 2.1.2.2). Catalysed by phosphoribosylglycinamide formyltransferase 1: D521_1723.
  Folate <=> Tetrahydrofolate. Tetrahydrofolate + 2 NADP+ <=> Folate + 2 NADPH + 2 H+ (R00940, EC 1.5.1.3). Catalysed by dihydrofolate reductase: D521_1447.
  Dihydrofolate <=> Folate. Dihydrofolate + NADP+ <=> Folate + NADPH + H+ (R02236, EC 1.5.1.3). Catalysed by dihydrofolate reductase: D521_1447.
  Thiosulfate <=> Sulfite. Thiosulfate + Cyanide ion <=> Sulfite + Thiocyanate (R01931, EC 2.8.1.1). Catalysed by thiosulfate/3-mercaptopyruvate sulfurtransferase: D521_1697.
  P1,P4-Bis(5'-adenosyl)tetraphosphate <=> ADP. P1,P4-Bis(5'-adenosyl)tetraphosphate + H2O <=> 2 ADP (R00125, EC 3.6.1.41). Catalysed by bis(5'-nucleosyl)-tetraphosphatase (symmetrical): apaH (D521_0243).
  AMP <=> Adenosine. ATP + Adenosine <=> ADP + AMP (R00185, EC 2.7.1.20). Catalysed by adenosine kinase: D521_0210.
  Adenosine <=> Adenine. Adenosine + Orthophosphate <=> Adenine + alpha-D-Ribose 1-phosphate (R01561, EC 2.4.2.1). Catalysed by purine-nucleoside/S-methyl-5'-thioadenosine phosphorylase / adenosine deaminase: D521_0918; purine/pyrimidine-nucleoside phosphorylase: D521_1734.
  AMP <=> Adenine. AMP + Diphosphate <=> Adenine + 5-Phospho-alpha-D-ribose 1-diphosphate (R00190, EC 2.4.2.7). Catalysed by adenine phosphoribosyltransferase: D521_0875.
  ATP <=> 3',5'-Cyclic AMP. ATP <=> 3',5'-Cyclic AMP + Diphosphate (R00089, EC 4.6.1.1). Catalysed by adenylate cyclase: D521_0650.
  dATP <=> dADP. dATP + Pyruvate <=> dADP + Phosphoenolpyruvate (R01138, EC 2.7.1.40). Catalysed by pyruvate kinase: D521_1811.
  dADP <=> dAMP. ATP + dAMP <=> ADP + dADP (R01547, EC 2.7.4.3). Catalysed by adenylate kinase: adk.
  dAMP <=> Deoxyadenosine. dAMP + H2O <=> Deoxyadenosine + Orthophosphate (R02088, EC 3.1.3.5). Catalysed by 5'-nucleotidase: D521_1896; 5'/3'-nucleotidase: D521_1084.
  Sulfite <=> Sulfate. Sulfite + Oxygen + H2O <=> Sulfate + Hydrogen peroxide (R00533, EC 1.8.3.1). Catalysed by sulfite oxidase: D521_2067.
  Cob(I)yrinate a,c diamide <=> Adenosyl cobyrinate a,c diamide. Cob(I)yrinate a,c diamide + ATP <=> Adenosyl cobyrinate a,c diamide + Triphosphate (R05220, EC 2.5.1.17). Catalysed by cob(I)alamin adenosyltransferase: D521_1762.
  1-(5'-Phosphoribosyl)-5-amino-4-imidazolecarboxamide <=> 5-Amino-4-imidazolecarboxyamide. 1-(5'-Phosphoribosyl)-5-amino-4-imidazolecarboxamide + Diphosphate <=> 5-Amino-4-imidazolecarboxyamide + 5-Phospho-alpha-D-ribose 1-diphosphate (R04378, EC 2.4.2.7). Catalysed by adenine phosphoribosyltransferase: D521_0875.
  Dimethylallyl diphosphate <=> tRNA containing 6-isopentenyladenosine. Dimethylallyl diphosphate + tRNA adenine <=> Diphosphate + tRNA containing 6-isopentenyladenosine (R01122, EC 2.5.1.75). Catalysed by tRNA dimethylallyltransferase: D521_1742.
  3-Methyl-2-oxobutanoic acid <=> L-Valine. L-Valine + Pyruvate <=> 3-Methyl-2-oxobutanoic acid + L-Alanine (R01215, EC 2.6.1.66). Catalysed by alanine-synthesizing transaminase: D521_1385.
  D-Fructose 1-phosphate <=> Glycerone phosphate. D-Fructose 1-phosphate <=> Glycerone phosphate + D-Glyceraldehyde (R02568, EC 4.1.2.13). Catalysed by fructose-bisphosphate aldolase, class II: D521_1810.
  D-Mannose <=> D-Mannose 6-phosphate. Protein N(pi)-phospho-L-histidine + D-Mannose <=> Protein histidine + D-Mannose 6-phosphate (R02630, EC 2.7.1.191). Catalysed by mannose PTS system EIIA component: D521_1951.
  CTP <=> CMP. CTP + H2O <=> CMP + Diphosphate (R00515, EC 3.6.1.-). Catalysed by nucleoside triphosphate pyrophosphatase: D521_0482.
  CMP <=> Cytidine. CMP + H2O <=> Cytidine + Orthophosphate (R00511, EC 3.1.3.5). Catalysed by 5'-nucleotidase: D521_1896; 5'/3'-nucleotidase: D521_1084.
  Cytidine <=> Cytosine. Cytidine + Orthophosphate <=> Cytosine + alpha-D-Ribose 1-phosphate (R02296, EC 2.4.2.2). Catalysed by purine/pyrimidine-nucleoside phosphorylase: D521_1734.
  CDP <=> CMP. ATP + CMP <=> ADP + CDP (R00512, EC 2.7.4.25). Catalysed by CMP/dCMP kinase: cmk (D521_1478).
  dCTP <=> dUTP. dCTP + H2O <=> dUTP + Ammonia (R02325, EC 3.5.4.13). Catalysed by dCTP deaminase: dcd (D521_0516).
  dUDP <=> dUMP. ATP + dUMP <=> ADP + dUDP (R02098, EC 2.7.4.9). Catalysed by dTMP kinase: D521_0955.
  L-Serine <=> 5,10-Methylenetetrahydromethanopterin. L-Serine + 5,6,7,8-Tetrahydromethanopterin <=> 5,10-Methylenetetrahydromethanopterin + Glycine + H2O (R09099, EC 2.1.2.1). Catalysed by glycine hydroxymethyltransferase: glyA.
  N-Acetyl-D-glucosamine <=> N-Acetyl-alpha-D-glucosamine 1-phosphate. N-Acetyl-D-glucosamine + ATP <=> N-Acetyl-alpha-D-glucosamine 1-phosphate + ADP (R08968, EC 2.7.1.162, 2.7.1.-). Catalysed by N-acetylmuramate 1-kinase: D521_1865.
  Chitobiose <=> N-Acetyl-D-glucosamine. Chitobiose + H2O <=> 2 N-Acetyl-D-glucosamine (R00022, EC 3.2.1.52). Catalysed by beta-N-acetylhexosaminidase: D521_1415.
  Uroporphyrinogen I <=> Coproporphyrinogen I. Uroporphyrinogen I <=> Coproporphyrinogen I + 4 CO2 (R04972, EC 4.1.1.37). Catalysed by uroporphyrinogen decarboxylase: D521_0024.
  Heme <=> Heme O. Heme + H2O + trans,trans-Farnesyl diphosphate <=> Heme O + Diphosphate (R07411, EC 2.5.1.141). Catalysed by heme o synthase: D521_1928.
  Heme O <=> Heme A. Heme O + H2O + 2 Acceptor <=> Heme A + 2 Reduced acceptor (R07412, EC 1.17.99.9). Catalysed by heme a synthase: D521_1929.
  Hydroxyproline <=> L-1-Pyrroline-3-hydroxy-5-carboxylate. Hydroxyproline + NAD+ <=> L-1-Pyrroline-3-hydroxy-5-carboxylate + NADH + H+ (R03291, EC 1.5.1.2). Catalysed by pyrroline-5-carboxylate reductase: D521_1767.
  Hydroxyproline <=> L-1-Pyrroline-3-hydroxy-5-carboxylate. Hydroxyproline + NADP+ <=> L-1-Pyrroline-3-hydroxy-5-carboxylate + NADPH + H+ (R03293, EC 1.5.1.2). Catalysed by pyrroline-5-carboxylate reductase: D521_1767.
  alpha-D-Ribose 1-phosphate <=> D-Ribose 5-phosphate (R01057, EC 5.4.2.2). Catalysed by phosphomannomutase / phosphoglucomutase: D521_0701.
  UMP <=> UTP. UTP + H2O <=> UMP + Diphosphate (R00662, EC 3.6.1.-). Catalysed by nucleoside triphosphate pyrophosphatase: D521_0482.
  UMP <=> Uridine. UMP + H2O <=> Uridine + Orthophosphate (R00963, EC 3.1.3.5). Catalysed by 5'-nucleotidase: D521_1896; 5'/3'-nucleotidase: D521_1084.
  UMP <=> Uracil. UMP + Diphosphate <=> Uracil + 5-Phospho-alpha-D-ribose 1-diphosphate (R00966, EC 2.4.2.9). Catalysed by pyrimidine operon attenuation protein / uracil phosphoribosyltransferase: D521_0248.
  Thiamin diphosphate <=> Thiamin triphosphate. Thiamin diphosphate + ADP <=> Thiamin triphosphate + AMP (R11319, EC 2.7.4.3). Catalysed by adenylate kinase: adk.
  Inositol 1-phosphate <=> myo-Inositol. Inositol 1-phosphate + H2O <=> myo-Inositol + Orthophosphate (R01185, EC 3.1.3.25). Catalysed by myo-inositol-1(or 4)-monophosphatase: D521_0860.
  2-Polyprenyl-6-methoxyphenol <=> 2-Polyprenyl-6-methoxy-1,4-benzoquinone. 2-Polyprenyl-6-methoxyphenol + Oxygen <=> 2-Polyprenyl-6-methoxy-1,4-benzoquinone + H2O (R08773, EC 1.14.13.-). Catalysed by 2-octaprenyl-6-methoxyphenol hydroxylase: D521_1868.
  2-Polyprenyl-6-methoxy-1,4-benzoquinone <=> 2-Polyprenyl-3-methyl-6-methoxy-1,4-benzoquinone. 2-Polyprenyl-6-methoxy-1,4-benzoquinone + S-Adenosyl-L-methionine <=> 2-Polyprenyl-3-methyl-6-methoxy-1,4-benzoquinone + S-Adenosyl-L-homocysteine (R08774). Catalysed by demethylmenaquinone methyltransferase / 2-methoxy-6-polyprenyl-1,4-benzoquinol methylase: D521_1892.
  2-Polyprenyl-3-methyl-6-methoxy-1,4-benzoquinone <=> 2-Polyprenyl-3-methyl-5-hydroxy-6-methoxy-1,4-benzoquinone. 2-Polyprenyl-3-methyl-6-methoxy-1,4-benzoquinone + Reduced acceptor + Oxygen <=> 2-Polyprenyl-3-methyl-5-hydroxy-6-methoxy-1,4-benzoquinone + Acceptor + H2O (R08775, EC 1.14.13.-). Catalysed by 3-demethoxyubiquinol 3-hydroxylase: D521_0160.
  meso-2,6-Diaminoheptanedioate <=> UDP-N-acetylmuramoyl-L-alanyl-gamma-D-glutamyl-meso-2,6-diaminopimelate. ATP + UDP-N-acetylmuramoyl-L-alanyl-D-glutamate + meso-2,6-Diaminoheptanedioate <=> ADP + Orthophosphate + UDP-N-acetylmuramoyl-L-alanyl-gamma-D-glutamyl-meso-2,6-diaminopimelate (R02788, EC 6.3.2.13). Catalysed by UDP-N-acetylmuramoyl-L-alanyl-D-glutamate--2,6-diaminopimelate ligase: D521_0165.
  UDP-N-acetylmuramoyl-L-alanyl-gamma-D-glutamyl-meso-2,6-diaminopimelate <=> UDP-N-acetylmuramoyl-L-alanyl-D-glutamyl-6-carboxy-L-lysyl-D-alanyl-D-alanine. ATP + UDP-N-acetylmuramoyl-L-alanyl-gamma-D-glutamyl-meso-2,6-diaminopimelate + D-Alanyl-D-alanine <=> ADP + Orthophosphate + UDP-N-acetylmuramoyl-L-alanyl-D-glutamyl-6-carboxy-L-lysyl-D-alanyl-D-alanine (R04617, EC 6.3.2.10). Catalysed by UDP-N-acetylmuramoyl-tripeptide--D-alanyl-D-alanine ligase: D521_0166.
